Cardiolipin Biosynthesis CL(a-13:0/i-21:0/i-13:0/i-14:0) (SMP0048289, PW049195)

Organism: Homo sapiens
Category: Disease

Description:
Cardiolipin (CL) is an important component of the inner mitochondrial membrane where it constitutes about 20% of the total lipid composition. It is essential for the optimal function of numerous enzymes that are involved in mitochondrial energy metabolism. (Wikipedia) Cardiolipin biosynthesis occurs mainly in the mitochondria, but there also exists an alternative synthesis route for CDP-diacylglycerol that takes place in the endoplasmic reticulum. This second route may supplement this pathway. All membrane-localized enzymes are coloured dark green in the image. First, dihydroxyacetone phosphate (or glycerone phosphate) from glycolysis is used by the cytosolic enzyme glycerol-3-phosphate dehydrogenase [NAD(+)] to synthesize sn-glycerol 3-phosphate. Second, the mitochondrial outer membrane enzyme glycerol-3-phosphate acyltransferase esterifies an acyl-group to the sn-1 position of sn-glycerol 3-phosphate to form 1-acyl-sn-glycerol 3-phosphate (lysophosphatidic acid or LPA). Third, the enzyme 1-acyl-sn-glycerol-3-phosphate acyltransferase converts LPA into phosphatidic acid (PA or 1,2-diacyl-sn-glycerol 3-phosphate) by esterifying an acyl-group to the sn-2 position of the glycerol backbone. PA is then transferred to the inner mitochondrial membrane to continue cardiolipin synthesis. Fourth, magnesium-dependent phosphatidate cytidylyltransferase catalyzes the conversion of PA into CDP-diacylglycerol. Fifth, CDP-diacylglycerol--glycerol-3-phosphate 3-phosphatidyltransferase synthesizes phosphatidylglycerophosphate (PGP). Sixth, phosphatidylglycerophosphatase and protein-tyrosine phosphatase dephosphorylates PGP to form phosphatidylglycerol (PG). Last, cardiolipin synthase catalyzes the synthesis of cardiolipin by transferring a phosphatidyl group from a second CDP-diacylglycerol to PG. It requires a divalent metal cation cofactor. Newly synthesized cardiolipins undergo remodeling, a process carried out by the enzyme tafazzin. A mutated tafazzin gene disrupts this post-synthetic remodeling and causes Barth syndrome (BTHS), an X-linked human disease (PMID: 16973164). BTHS patients seem to lack acyl specificity and consequently, many potential cardiolipin species can exist (PMID: 16226238).

Steps:
1. NADH + Dihydroxyacetone phosphate + Hydrogen Ion => NAD + Glycerol 3-phosphate; enzyme: Glycerol-3-phosphate dehydrogenase [NAD(+)], cytoplasmic (GPD1)
2. Anteisotridecanoyl-CoA + Glycerol 3-phosphate => Coenzyme A + LPA(a-13:0/0:0); enzyme: Glycerol-3-phosphate acyltransferase 1, mitochondrial (GPAM)
3. Isoheneicosanoyl-CoA + LPA(a-13:0/0:0) => Coenzyme A + PA(a-13:0/i-21:0); enzyme: 1-acyl-sn-glycerol-3-phosphate acyltransferase epsilon (AGPAT5)
4. Cytidine triphosphate + PA(a-13:0/i-21:0) => CDP-DG(a-13:0/i-21:0) + Pyrophosphate; enzyme: Phosphatidate cytidylyltransferase 2 (CDS2); EC 2.7.7.41
5. CDP-DG(a-13:0/i-21:0) + Glycerol 3-phosphate => Cytidine monophosphate + PGP(a-13:0/i-21:0); enzyme: CDP-diacylglycerol--glycerol-3-phosphate 3-phosphatidyltransferase, mitochondrial (PGS1); EC 2.7.8.5
6. PGP(a-13:0/i-21:0) + Water => PG(a-13:0/i-21:0) + Phosphate; enzyme: Phosphatidylglycerophosphatase and protein-tyrosine phosphatase 1 (PTPMT1)
7. PG(a-13:0/i-21:0) + CDP-DG(i-13:0/i-14:0) => Cytidine monophosphate + CL(a-13:0/i-21:0/i-13:0/i-14:0); enzyme: Cardiolipin synthase (CRLS1)

Linked pathways:
Glycolysis via Dihydroxyacetone phosphate

Proteins:
Phosphatidate cytidylyltransferase 2 (CDS2, O95674); Cardiolipin synthase (CRLS1, Q9UJA2); CDP-diacylglycerol--glycerol-3-phosphate 3-phosphatidyltransferase, mitochondrial (PGS1, Q32NB8); Glycerol-3-phosphate acyltransferase 1, mitochondrial (GPAM, Q9HCL2); Glycerol-3-phosphate dehydrogenase [NAD(+)], cytoplasmic (GPD1, P21695); Phosphatidylglycerophosphatase and protein-tyrosine phosphatase 1 (PTPMT1, Q8WUK0); 1-acyl-sn-glycerol-3-phosphate acyltransferase epsilon (AGPAT5, Q9NUQ2)

Metabolites:
Anteisotridecanoyl-CoA; CDP-DG(a-13:0/i-21:0); CDP-DG(i-13:0/i-14:0); CL(a-13:0/i-21:0/i-13:0/i-14:0); Coenzyme A; Cytidine monophosphate; Cytidine triphosphate; Dihydroxyacetone phosphate; Glycerol 3-phosphate; Hydrogen Ion; Isoheneicosanoyl-CoA; LPA(a-13:0/0:0); NAD; NADH; PA(a-13:0/i-21:0); PG(a-13:0/i-21:0); PGP(a-13:0/i-21:0); Phosphate; Pyrophosphate; Water

References:
PMID 16678169, PMID 21173190, PMID 22409430, PMID 18238778, PMID 16460752, PMID 24549054, PMID 7772607, PMID 14702039, PMID 17974005